# Biosynthesis of secondary metabolites - Sulfitobacter mediterraneus (part 2 of 2)
KEGG pathway smed01110
Organism: Sulfitobacter mediterraneus (Prokaryotes > Bacteria > Alphaproteobacteria > Sulfitobacter)
Projected from a reference pathway through KEGG orthologs, so not all of it need apply to this organism.

Further reactions:
L-Arogenate <=> L-Tyrosine. L-Arogenate + NAD+ <=> L-Tyrosine + CO2 + NADH + H+ (R00732, EC 1.3.1.43). Catalysed by cyclohexadieny/prephenate dehydrogenase: JNX03_09760.
L-Ornithine <=> D-Ornithine (R00672, EC 5.1.1.12). Catalysed by ornithine racemase: JNX03_17470.
L-Arogenate <=> L-Phenylalanine. L-Arogenate <=> L-Phenylalanine + H2O + CO2 (R00691, EC 4.2.1.51). Catalysed by prephenate dehydratase: JNX03_11530.
L-Glutamate + L-Cysteine => gamma-L-Glutamyl-L-cysteine. ATP + L-Glutamate + L-Cysteine <=> ADP + Orthophosphate + gamma-L-Glutamyl-L-cysteine (R00894, EC 6.3.2.2). Catalysed by glutamate---cysteine ligase: JNX03_10000.
trans,trans-Farnesyl diphosphate <=> di-trans,poly-cis-Undecaprenyl diphosphate. trans,trans-Farnesyl diphosphate + 8 Isopentenyl diphosphate <=> di-trans,poly-cis-Undecaprenyl diphosphate + 8 Diphosphate (R06447, EC 2.5.1.31). Catalysed by undecaprenyl diphosphate synthase: uppS (JNX03_03790).
trans,trans-Farnesyl diphosphate <=> all-trans-Octaprenyl diphosphate. trans,trans-Farnesyl diphosphate + 5 Isopentenyl diphosphate <=> all-trans-Octaprenyl diphosphate + 5 Diphosphate (R09248, EC 2.5.1.90). Catalysed by octaprenyl-diphosphate synthase: JNX03_09820.
Acyl-carrier protein + Malonyl-CoA <=> Malonyl-[acyl-carrier protein]. Malonyl-CoA + Acyl-carrier protein <=> CoA + Malonyl-[acyl-carrier protein] (R01626, EC 2.3.1.39). Catalysed by [acyl-carrier-protein] S-malonyltransferase: fabD (JNX03_02825).
Acetyl-CoA <=> Malonyl-CoA. ATP + Acetyl-CoA + HCO3- <=> ADP + Orthophosphate + Malonyl-CoA (R00742, EC 6.4.1.2). Catalysed by acetyl-CoA carboxylase, biotin carboxylase subunit: accC (JNX03_02690); acetyl-CoA carboxylase carboxyl transferase subunit alpha: JNX03_11805; acetyl-CoA carboxylase biotin carboxyl carrier protein: accB (JNX03_02695).
Acetaldehyde <=> Acetate. Acetaldehyde + NAD+ + H2O <=> Acetate + NADH + H+ (R00710, EC 1.2.1.3). Catalysed by aldehyde dehydrogenase (NAD+): JNX03_12660, JNX03_14925, JNX03_15035.
Acetate <=> Acetyl-CoA. ATP + Acetate + CoA <=> AMP + Diphosphate + Acetyl-CoA (R00235, EC 6.2.1.1). Catalysed by acetyl-CoA synthetase: acs (JNX03_01770), JNX03_06270, acs (JNX03_17135).
Propanoyl-CoA + Acetyl-CoA <=> 2-Methylacetoacetyl-CoA. Propanoyl-CoA + Acetyl-CoA <=> CoA + 2-Methylacetoacetyl-CoA (R00927, EC 2.3.1.16). Catalysed by acetyl-CoA acyltransferase: JNX03_16425.
Malonyl-CoA <=> Dodecanoyl-[acyl-carrier protein]. Malonyl-CoA + Acetyl-CoA <=> Dodecanoyl-[acyl-carrier protein] (R11671). Catalysed by 3-oxoacyl-[acyl-carrier protein] reductase: fabG (JNX03_02835), JNX03_06080, JNX03_12655, JNX03_13045, JNX03_16890, JNX03_17070; enoyl-[acyl-carrier protein] reductase I: fabI (JNX03_05715), JNX03_09120, fabI (JNX03_19320); [acyl-carrier-protein] S-malonyltransferase: fabD.
4-Hydroxybenzoyl-CoA <=> 4-Hydroxybenzoate. 4-Hydroxybenzoyl-CoA + H2O <=> 4-Hydroxybenzoate + CoA (R01301, EC 3.1.2.23). Catalysed by 4-hydroxybenzoyl-CoA thioesterase: JNX03_15530, JNX03_19560.
L-Aspartate <=> Oxaloacetate. L-Aspartate + 2-Oxoglutarate <=> Oxaloacetate + L-Glutamate (R00355, EC 2.6.1.1). Catalysed by aspartate aminotransferase: JNX03_07585, JNX03_16620, JNX03_20230; aspartate aminotransferase: JNX03_12165.
Oxaloacetate <=> Phosphoenolpyruvate. ATP + Oxaloacetate <=> ADP + Phosphoenolpyruvate + CO2 (R00341, EC 4.1.1.49). Catalysed by phosphoenolpyruvate carboxykinase (ATP): JNX03_10945.
Pyruvate <=> Phosphoenolpyruvate. ATP + Pyruvate <=> ADP + Phosphoenolpyruvate (R00200, EC 2.7.1.40). Catalysed by pyruvate kinase: pyk (JNX03_11745).
Pyruvate <=> Acetyl-CoA. Pyruvate + CoA + NAD+ <=> Acetyl-CoA + CO2 + NADH + H+ (R00209, EC 1.2.1.104). Catalysed by pyruvate dehydrogenase E1 component subunit alpha: pdhA (JNX03_02960); pyruvate dehydrogenase E1 component subunit beta: JNX03_02955; pyruvate dehydrogenase E1 component: JNX03_19605; dihydrolipoyl dehydrogenase: lpdA; pyruvate dehydrogenase E2 component (dihydrolipoyllysine-residue acetyltransferase): JNX03_02950.
Sinapyl alcohol <=> Syringyl lignin (R03919, EC 1.11.1.21). Catalysed by catalase-peroxidase: katG (JNX03_01105).
3,4-Dihydroxy-L-phenylalanine <=> Dopamine. 3,4-Dihydroxy-L-phenylalanine <=> Dopamine + CO2 (R02080, EC 4.1.1.28). Catalysed by aromatic-L-amino-acid/L-tryptophan decarboxylase: JNX03_18460.
L-Tyrosine <=> 3-(4-Hydroxyphenyl)pyruvate. L-Tyrosine + 2-Oxoglutarate <=> 3-(4-Hydroxyphenyl)pyruvate + L-Glutamate (R00734, EC 2.6.1.1, 2.6.1.9). Catalysed by aspartate aminotransferase: JNX03_07585, JNX03_16620, JNX03_20230; aspartate aminotransferase: JNX03_12165; histidinol-phosphate aminotransferase: JNX03_00885, JNX03_09765.
L-Tyrosine <=> Tyramine. L-Tyrosine <=> Tyramine + CO2 (R00736, EC 4.1.1.28). Catalysed by aromatic-L-amino-acid/L-tryptophan decarboxylase: JNX03_18460.
Coniferyl alcohol <=> Guaiacyl lignin (R02596, EC 1.11.1.21). Catalysed by catalase-peroxidase: katG.
4-Coumaryl alcohol <=> p-Hydroxyphenyl lignin (R04007, EC 1.11.1.21). Catalysed by catalase-peroxidase: katG.
Dimethylallyl diphosphate <=> tRNA containing 6-isopentenyladenosine. Dimethylallyl diphosphate + tRNA adenine <=> Diphosphate + tRNA containing 6-isopentenyladenosine (R01122, EC 2.5.1.75). Catalysed by tRNA dimethylallyltransferase: miaA (JNX03_03775).
Dimethylallyl diphosphate <=> 1-Hydroxy-2-methyl-2-butenyl 4-diphosphate. Dimethylallyl diphosphate + 2 Oxidized ferredoxin + H2O <=> 1-Hydroxy-2-methyl-2-butenyl 4-diphosphate + 2 Reduced ferredoxin + 2 H+ (R08210, EC 1.17.7.4). Catalysed by 4-hydroxy-3-methylbut-2-en-1-yl diphosphate reductase: ispH.
Phenazine-1-carboxylate <=> 1-Hydroxyphenazine. Phenazine-1-carboxylate + NADH + Oxygen + H+ <=> 1-Hydroxyphenazine + NAD+ + CO2 + H2O (R11578, EC 1.14.13.218). Catalysed by 5-methylphenazine-1-carboxylate 1-monooxygenase: JNX03_12645.
2-Oxoglutarate <=> Succinyl-CoA. 2-Oxoglutarate + CoA + NAD+ <=> Succinyl-CoA + CO2 + NADH + H+ (R08549, EC 1.2.1.105). Catalysed by 2-oxoglutarate dehydrogenase E1 component: JNX03_18010; dihydrolipoyl dehydrogenase: lpdA; 2-oxoglutarate dehydrogenase E2 component (dihydrolipoamide succinyltransferase): odhB (JNX03_18005).
L-Glutamate <=> 2-Oxoglutarate. 2 L-Glutamate + NADP+ <=> L-Glutamine + 2-Oxoglutarate + NADPH + H+ (R00114, EC 1.4.1.13). Catalysed by glutamate synthase (NADPH) large chain: gltB (JNX03_12935); glutamate synthase (NADPH) small chain: JNX03_12945.
L-Glutamate <=> L-Glutamyl 5-phosphate. ATP + L-Glutamate <=> ADP + L-Glutamyl 5-phosphate (R00239, EC 2.7.2.11). Catalysed by glutamate 5-kinase: JNX03_04570.
L-Glutamate <=> N-Acetyl-L-glutamate. Acetyl-CoA + L-Glutamate <=> CoA + N-Acetyl-L-glutamate (R00259, EC 2.3.1.1). Catalysed by glutamate N-acetyltransferase / amino-acid N-acetyltransferase: argJ (JNX03_13230).
N-Acetyl-L-glutamate <=> N-Acetyl-L-glutamate 5-phosphate. ATP + N-Acetyl-L-glutamate <=> ADP + N-Acetyl-L-glutamate 5-phosphate (R02649, EC 2.7.2.8). Catalysed by acetylglutamate kinase: argB (JNX03_10485).
Uroporphyrinogen I <=> Coproporphyrinogen I. Uroporphyrinogen I <=> Coproporphyrinogen I + 4 CO2 (R04972, EC 4.1.1.37). Catalysed by uroporphyrinogen decarboxylase: JNX03_19785.
Heme <=> Heme O. Heme + H2O + trans,trans-Farnesyl diphosphate <=> Heme O + Diphosphate (R07411, EC 2.5.1.141). Catalysed by heme o synthase: JNX03_00395.
Heme O <=> Heme A. Heme O + H2O + 2 Acceptor <=> Heme A + 2 Reduced acceptor (R07412, EC 1.17.99.9). Catalysed by heme a synthase: JNX03_04230.
3-Phospho-D-glycerate <=> 3-Phospho-D-glyceroyl phosphate. ATP + 3-Phospho-D-glycerate <=> ADP + 3-Phospho-D-glyceroyl phosphate (R01512, EC 2.7.2.3). Catalysed by phosphoglycerate kinase: JNX03_02970.
3-Phospho-D-glycerate <=> 3-Phosphonooxypyruvate. 3-Phospho-D-glycerate + NAD+ <=> 3-Phosphonooxypyruvate + NADH + H+ (R01513, EC 1.1.1.95). Catalysed by D-3-phosphoglycerate dehydrogenase / 2-oxoglutarate reductase: JNX03_14010.
L-Serine <=> Pyruvate. L-Serine <=> Pyruvate + Ammonia (R00220, EC 4.3.1.17, 4.3.1.19). Catalysed by L-serine dehydratase: JNX03_06995; threonine dehydratase: JNX03_02130, JNX03_09155, ilvA (JNX03_13375), JNX03_13785, JNX03_14070.
L-Serine <=> O-Phospho-L-serine. O-Phospho-L-serine + H2O <=> L-Serine + Orthophosphate (R00582, EC 3.1.3.3). Catalysed by phosphoserine phosphatase: serB (JNX03_14020).
O-Phospho-L-serine <=> 3-Phosphonooxypyruvate. O-Phospho-L-serine + 2-Oxoglutarate <=> 3-Phosphonooxypyruvate + L-Glutamate (R04173, EC 2.6.1.52). Catalysed by phosphoserine aminotransferase: JNX03_14015.
L-Cystathionine <=> L-Homocysteine. L-Cystathionine + H2O <=> L-Homocysteine + Ammonia + Pyruvate (R01286, EC 4.4.1.13). Catalysed by cysteine-S-conjugate beta-lyase: JNX03_19615; cysteine-S-conjugate beta-lyase: JNX03_11125.
L-Homocysteine <=> L-Methionine. 5-Methyltetrahydrofolate + L-Homocysteine <=> Tetrahydrofolate + L-Methionine (R00946, EC 2.1.1.13). Catalysed by 5-methyltetrahydrofolate--homocysteine methyltransferase: JNX03_04925, bmt (JNX03_05185).
2-(2'-Methylthio)ethylmalic acid <=> 3-(2'-Methylthio)ethylmalic acid (R08620, EC 4.2.1.170). Catalysed by 3-isopropylmalate/(R)-2-methylmalate dehydratase large subunit: leuC.
2-Oxo-5-methylthiopentanoic acid <=> Homomethionine. 2-Oxo-5-methylthiopentanoic acid + L-Amino acid <=> Homomethionine + 2-Oxo acid (R08622, EC 2.6.1.-). Catalysed by branched-chain amino acid aminotransferase: JNX03_12795, JNX03_16485, JNX03_18215.
L-Homocysteine <=> L-Methionine. 5-Methyltetrahydropteroyltri-L-glutamate + L-Homocysteine <=> Tetrahydropteroyltri-L-glutamate + L-Methionine (R04405, EC 2.1.1.14). Catalysed by 5-methyltetrahydropteroyltriglutamate--homocysteine methyltransferase: JNX03_07055.
D-Glycerate <=> 2-Phospho-D-glycerate. D-Glycerate + ATP <=> 2-Phospho-D-glycerate + ADP (R08572, EC 2.7.1.165). Catalysed by glycerate 2-kinase: JNX03_08570, JNX03_16490.
2-Phospho-D-glycerate <=> Phosphoenolpyruvate. 2-Phospho-D-glycerate <=> Phosphoenolpyruvate + H2O (R00658, EC 4.2.1.11). Catalysed by enolase 1/2/3: eno (JNX03_05470), eno (JNX03_16995).
2-Phospho-D-glycerate <=> 3-Phospho-D-glycerate (R01518, EC 5.4.2.12). Catalysed by 2,3-bisphosphoglycerate-independent phosphoglycerate mutase: JNX03_14435.
Ammonia <=> L-Glutamine. L-Glutamine + H2O <=> L-Glutamate + Ammonia (R00256, EC 3.5.1.2, 6.3.5.5). Catalysed by glutaminase: JNX03_06620; carbamoyl-phosphate synthase large subunit: carB; carbamoyl-phosphate synthase small subunit: carA; phosphoribosylformylglycinamidine synthase subunit PurQ / glutaminase: purQ (JNX03_05160).
L-Proline <=> (S)-1-Pyrroline-5-carboxylate. L-Proline + NAD+ <=> (S)-1-Pyrroline-5-carboxylate + NADH + H+ (R01248, EC 1.5.1.2). Catalysed by pyrroline-5-carboxylate reductase: JNX03_07235, JNX03_09485.
L-Proline <=> (S)-1-Pyrroline-5-carboxylate. L-Proline + NADP+ <=> (S)-1-Pyrroline-5-carboxylate + NADPH + H+ (R01251, EC 1.5.1.2). Catalysed by pyrroline-5-carboxylate reductase: JNX03_07235, JNX03_09485.
L-Proline <=> (S)-1-Pyrroline-5-carboxylate. L-Proline + Quinone <=> (S)-1-Pyrroline-5-carboxylate + Hydroquinone (R01253, EC 1.5.5.2). Catalysed by RHH-type transcriptional regulator, proline utilization regulon repressor / proline dehydrogenase / delta 1-pyrroline-5-carboxylate dehydrogenase: putA (JNX03_00950).
ATP + Glycerol <=> ADP + sn-Glycerol 3-phosphate (R00847, EC 2.7.1.30). Catalysed by glycerol kinase: glpK (JNX03_12360).
Links D-Glyceraldehyde and D-Glycerate. D-Glyceraldehyde + NAD+ + H2O <=> D-Glycerate + NADH + H+ (R01752, EC 1.2.1.3). Catalysed by aldehyde dehydrogenase (NAD+): JNX03_12660, JNX03_14925, JNX03_15035.
CDP-diacylglycerol <=> Phosphatidylserine. CDP-diacylglycerol + L-Serine <=> CMP + Phosphatidylserine (R01800, EC 2.7.8.8). Catalysed by CDP-diacylglycerol---serine O-phosphatidyltransferase: pssA (JNX03_02380).
Phosphatidylserine <=> Phosphatidylethanolamine. Phosphatidylserine <=> Phosphatidylethanolamine + CO2 (R02055, EC 4.1.1.65). Catalysed by phosphatidylserine decarboxylase: JNX03_02375.
Phosphatidate <=> CDP-diacylglycerol. CTP + Phosphatidate <=> Diphosphate + CDP-diacylglycerol (R01799, EC 2.7.7.41). Catalysed by phosphatidate cytidylyltransferase: JNX03_03795.
CDP-diacylglycerol <=> Phosphatidylcholine. CDP-diacylglycerol + Choline <=> CMP + Phosphatidylcholine (R05794, EC 2.7.8.24). Catalysed by phosphatidylcholine synthase: JNX03_08830.
Phosphatidate <=> 1-Acyl-sn-glycerol 3-phosphate. Phosphatidate + CoA <=> 1-Acyl-sn-glycerol 3-phosphate + Acyl-CoA (R02241, EC 2.3.1.51). Catalysed by 1-acyl-sn-glycerol-3-phosphate acyltransferase: JNX03_17970.
ADP <=> ATP. ATP + NDP <=> ADP + Nucleoside triphosphate (R00331, EC 2.7.4.6). Catalysed by nucleoside-diphosphate kinase: ndk (JNX03_05310).
L-Glutamate 5-semialdehyde <=> L-Glutamyl 5-phosphate. L-Glutamate 5-semialdehyde + Orthophosphate + NADP+ <=> L-Glutamyl 5-phosphate + NADPH + H+ (R03313, EC 1.2.1.41). Catalysed by glutamate-5-semialdehyde dehydrogenase: JNX03_04575.
N-Acetyl-L-glutamate 5-semialdehyde <=> N-Acetyl-L-glutamate 5-phosphate. N-Acetyl-L-glutamate 5-semialdehyde + Orthophosphate + NADP+ <=> N-Acetyl-L-glutamate 5-phosphate + NADPH + H+ (R03443, EC 1.2.1.38). Catalysed by N-acetyl-gamma-glutamyl-phosphate reductase: JNX03_05860.
L-Ornithine <=> Putrescine. L-Ornithine <=> Putrescine + CO2 (R00670, EC 4.1.1.17). Catalysed by ornithine decarboxylase: JNX03_11595.
L-Ornithine <=> L-Proline. L-Ornithine <=> L-Proline + Ammonia (R00671, EC 4.3.1.12). Catalysed by ornithine cyclodeaminase: JNX03_03620.
sn-Glycerol 3-phosphate <=> Glycerone phosphate. sn-Glycerol 3-phosphate + NAD+ <=> Glycerone phosphate + NADH + H+ (R00842, EC 1.1.1.94). Catalysed by glycerol-3-phosphate dehydrogenase (NAD(P)+): JNX03_13640.
sn-Glycerol 3-phosphate <=> Glycerone phosphate. sn-Glycerol 3-phosphate + NADP+ <=> Glycerone phosphate + NADPH + H+ (R00844, EC 1.1.1.94). Catalysed by glycerol-3-phosphate dehydrogenase (NAD(P)+): JNX03_13640.
sn-Glycerol 3-phosphate <=> Glycerone phosphate. sn-Glycerol 3-phosphate + FAD <=> Glycerone phosphate + FADH2 (R00848, EC 1.1.5.3). Catalysed by glycerol-3-phosphate dehydrogenase: glpD (JNX03_12355).
sn-Glycerol 3-phosphate <=> 1-Acyl-sn-glycerol 3-phosphate. sn-Glycerol 3-phosphate + Acyl-CoA <=> 1-Acyl-sn-glycerol 3-phosphate + CoA (R00851, EC 2.3.1.15). Catalysed by glycerol-3-phosphate O-acyltransferase: JNX03_18135.
sn-Glycerol 3-phosphate <=> 1-Acyl-sn-glycerol 3-phosphate. Acyl phosphate + sn-Glycerol 3-phosphate <=> 1-Acyl-sn-glycerol 3-phosphate + Orthophosphate (R12241, EC 2.3.1.275). Catalysed by acyl phosphate:glycerol-3-phosphate acyltransferase: plsY (JNX03_09980).
D-Ribulose 5-phosphate <=> D-Xylulose 5-phosphate (R01529, EC 5.1.3.1). Catalysed by ribulose-phosphate 3-epimerase: JNX03_16455.
2-Polyprenyl-6-methoxyphenol <=> 2-Polyprenyl-6-methoxy-1,4-benzoquinone. 2-Polyprenyl-6-methoxyphenol + Oxygen <=> 2-Polyprenyl-6-methoxy-1,4-benzoquinone + H2O (R08773, EC 1.14.13.-). Catalysed by 2-octaprenyl-6-methoxyphenol hydroxylase: JNX03_06755, JNX03_14815.
2-Polyprenyl-6-methoxy-1,4-benzoquinone <=> 2-Polyprenyl-3-methyl-6-methoxy-1,4-benzoquinone. 2-Polyprenyl-6-methoxy-1,4-benzoquinone + S-Adenosyl-L-methionine <=> 2-Polyprenyl-3-methyl-6-methoxy-1,4-benzoquinone + S-Adenosyl-L-homocysteine (R08774). Catalysed by demethylmenaquinone methyltransferase / 2-methoxy-6-polyprenyl-1,4-benzoquinol methylase: ubiE.
D-Fructose 1,6-bisphosphate <=> Glycerone phosphate + D-Glyceraldehyde 3-phosphate (R01068, EC 4.1.2.13). Catalysed by fructose-bisphosphate aldolase, class I: JNX03_05115.
D-Glyceraldehyde 3-phosphate <=> Glycerone phosphate (R01015, EC 5.3.1.1). Catalysed by triosephosphate isomerase (TIM): JNX03_03285.
D-Glyceraldehyde 3-phosphate <=> 3-Phospho-D-glyceroyl phosphate. D-Glyceraldehyde 3-phosphate + Orthophosphate + NAD+ <=> 3-Phospho-D-glyceroyl phosphate + NADH + H+ (R01061, EC 1.2.1.12). Catalysed by glyceraldehyde 3-phosphate dehydrogenase (phosphorylating): gap (JNX03_03100), gap (JNX03_03110), gap (JNX03_17905).
D-Glyceraldehyde 3-phosphate + D-Fructose 6-phosphate <=> D-Erythrose 4-phosphate + D-Xylulose 5-phosphate. D-Fructose 6-phosphate + D-Glyceraldehyde 3-phosphate <=> D-Erythrose 4-phosphate + D-Xylulose 5-phosphate (R01067, EC 2.2.1.1). Catalysed by transketolase: tkt (JNX03_03120), JNX03_16880, JNX03_16885.
D-Glyceraldehyde 3-phosphate + Sedoheptulose 7-phosphate <=> D-Xylulose 5-phosphate + D-Ribose 5-phosphate. Sedoheptulose 7-phosphate + D-Glyceraldehyde 3-phosphate <=> D-Ribose 5-phosphate + D-Xylulose 5-phosphate (R01641, EC 2.2.1.1). Catalysed by transketolase: tkt, JNX03_16880, JNX03_16885.
D-Ribose 5-phosphate <=> 5-Phospho-alpha-D-ribose 1-diphosphate. ATP + D-Ribose 5-phosphate <=> AMP + 5-Phospho-alpha-D-ribose 1-diphosphate (R01049, EC 2.7.6.1). Catalysed by ribose-phosphate pyrophosphokinase: JNX03_09675.
D-Ribose 5-phosphate <=> D-Ribulose 5-phosphate (R01056, EC 5.3.1.6). Catalysed by ribose 5-phosphate isomerase A: rpiA (JNX03_06985); ribose 5-phosphate isomerase B: rpiB (JNX03_01895).
D-Glyceraldehyde 3-phosphate + Sedoheptulose 7-phosphate <=> D-Erythrose 4-phosphate + D-Fructose 6-phosphate. Sedoheptulose 7-phosphate + D-Glyceraldehyde 3-phosphate <=> D-Erythrose 4-phosphate + D-Fructose 6-phosphate (R08575, EC 2.2.1.2). Catalysed by transaldolase: fsa (JNX03_00130).
D-Fructose 6-phosphate <=> D-Fructose 1,6-bisphosphate. D-Fructose 1,6-bisphosphate + H2O <=> D-Fructose 6-phosphate + Orthophosphate (R00762, EC 3.1.3.11). Catalysed by fructose-1,6-bisphosphatase II / sedoheptulose-1,7-bisphosphatase: glpX (JNX03_07130).
2-Oxoadipate <=> Glutaryl-CoA. 2-Oxoadipate + CoA + NAD+ <=> Glutaryl-CoA + CO2 + NADH + H+ (R01933, EC 1.2.1.-). Catalysed by dihydrolipoyl dehydrogenase: lpdA; 2-oxoglutarate dehydrogenase E2 component (dihydrolipoamide succinyltransferase): odhB.
Glutaryl-CoA <=> Crotonoyl-CoA. Glutaryl-CoA + Electron-transferring flavoprotein <=> Crotonoyl-CoA + Reduced electron-transferring flavoprotein + CO2 (R02488, EC 1.3.8.6). Catalysed by glutaryl-CoA dehydrogenase: JNX03_09200.
N6-(L-1,3-Dicarboxypropyl)-L-lysine <=> L-Lysine. N6-(L-1,3-Dicarboxypropyl)-L-lysine + NAD+ + H2O <=> L-Lysine + 2-Oxoglutarate + NADH + H+ (R00715, EC 1.5.1.7). Catalysed by saccharopine dehydrogenase (NAD+, L-lysine forming): JNX03_15105.
Indole <=> L-Tryptophan. L-Serine + Indole <=> L-Tryptophan + H2O (R00674, EC 4.2.1.20). Catalysed by tryptophan synthase alpha chain: JNX03_18330; tryptophan synthase beta chain: trpB.
L-Arginine <=> Urea + L-Ornithine. L-Arginine + H2O <=> L-Ornithine + Urea (R00551, EC 3.5.3.1). Catalysed by arginase: rocF (JNX03_03630).
Urea-1-carboxylate <=> CO2. Urea-1-carboxylate + H2O <=> 2 CO2 + 2 Ammonia (R00005, EC 3.5.1.54). Catalysed by allophanate hydrolase: JNX03_12450.
Agmatine <=> Putrescine. Agmatine + H2O <=> Putrescine + Urea (R01157, EC 3.5.3.11). Catalysed by agmatinase: speB (JNX03_04350), speB (JNX03_05410).
Propanoyl-CoA <=> (S)-Methylmalonyl-CoA. ATP + Propanoyl-CoA + HCO3- <=> ADP + Orthophosphate + (S)-Methylmalonyl-CoA (R01859, EC 6.4.1.3). Catalysed by propionyl-CoA carboxylase alpha subunit: JNX03_07770; propionyl-CoA carboxylase beta subunit: JNX03_07805.
Prephenate <=> 3-(4-Hydroxyphenyl)pyruvate. Prephenate + NAD+ <=> 3-(4-Hydroxyphenyl)pyruvate + CO2 + NADH + H+ (R01728, EC 1.3.1.12). Catalysed by cyclohexadieny/prephenate dehydrogenase: JNX03_09760.
Isocitrate <=> Oxalosuccinate. Isocitrate + NADP+ <=> Oxalosuccinate + NADPH + H+ (R01899, EC 1.1.1.42). Catalysed by isocitrate dehydrogenase: JNX03_04415, JNX03_08875.
Oxalosuccinate <=> 2-Oxoglutarate. Oxalosuccinate <=> 2-Oxoglutarate + CO2 (R00268, EC 1.1.1.42). Catalysed by isocitrate dehydrogenase: JNX03_04415, JNX03_08875.
(S)-Malate <=> Fumarate. (S)-Malate <=> Fumarate + H2O (R01082, EC 4.2.1.2). Catalysed by fumarate hydratase, class II: fumC (JNX03_05100).
D-Glucose 1-phosphate <=> alpha-D-Glucose 6-phosphate (R00959, EC 5.4.2.2). Catalysed by phosphomannomutase / phosphoglucomutase: JNX03_08990.
alpha-D-Glucose 6-phosphate <=> beta-D-Glucose 6-phosphate (R02739, EC 5.3.1.9). Catalysed by glucose-6-phosphate isomerase: pgi (JNX03_04275).
beta-D-Glucose 6-phosphate <=> D-Glucono-1,5-lactone 6-phosphate. beta-D-Glucose 6-phosphate + NADP+ <=> D-Glucono-1,5-lactone 6-phosphate + NADPH + H+ (R02736, EC 1.1.1.363, 1.1.1.49). Catalysed by glucose-6-phosphate 1-dehydrogenase: zwf (JNX03_01730), zwf (JNX03_04265).
D-Glucono-1,5-lactone 6-phosphate <=> 6-Phospho-D-gluconate. D-Glucono-1,5-lactone 6-phosphate + H2O <=> 6-Phospho-D-gluconate (R02035, EC 3.1.1.31). Catalysed by 6-phosphogluconolactonase: pgl (JNX03_04270).
6-Phospho-D-gluconate <=> D-Ribulose 5-phosphate. 6-Phospho-D-gluconate + NADP+ <=> D-Ribulose 5-phosphate + CO2 + NADPH + H+ (R01528, EC 1.1.1.44). Catalysed by 6-phosphogluconate dehydrogenase: gndA (JNX03_08870).
6-Phospho-D-gluconate <=> D-Ribulose 5-phosphate. 6-Phospho-D-gluconate + NAD+ <=> D-Ribulose 5-phosphate + CO2 + NADH + H+ (R10221, EC 1.1.1.343). Catalysed by 6-phosphogluconate dehydrogenase: gndA.
beta-D-Glucose 6-phosphate <=> D-Glucono-1,5-lactone 6-phosphate. beta-D-Glucose 6-phosphate + NAD+ <=> D-Glucono-1,5-lactone 6-phosphate + NADH + H+ (R10907, EC 1.1.1.363). Catalysed by glucose-6-phosphate 1-dehydrogenase: zwf.
alpha-D-Glucose 6-phosphate <=> beta-D-Fructose 6-phosphate (R02740, EC 5.3.1.9). Catalysed by glucose-6-phosphate isomerase: pgi.
alpha-D-Glucose 6-phosphate <=> D-Fructose 6-phosphate (R13199, EC 5.3.1.9). Catalysed by glucose-6-phosphate isomerase: pgi.
D-Glucose 1-phosphate <=> D-Glucose 6-phosphate (R08639, EC 5.4.2.2). Catalysed by phosphomannomutase / phosphoglucomutase: JNX03_08990.
D-Glucose 6-phosphate <=> D-Fructose 6-phosphate (R00771, EC 5.3.1.9). Catalysed by glucose-6-phosphate isomerase: pgi.
1D-myo-Inositol 3-phosphate <=> myo-Inositol. 1D-myo-Inositol 3-phosphate + H2O <=> myo-Inositol + Orthophosphate (R01187, EC 3.1.3.25). Catalysed by myo-inositol-1(or 4)-monophosphatase: JNX03_00935, JNX03_14700.
L-Homoserine <=> O-Succinyl-L-homoserine. Succinyl-CoA + L-Homoserine <=> CoA + O-Succinyl-L-homoserine (R01777, EC 2.3.1.46). Catalysed by homoserine O-succinyltransferase/O-acetyltransferase: JNX03_03955.
O-Succinyl-L-homoserine <=> Succinate + L-Cystathionine. O-Succinyl-L-homoserine + L-Cysteine <=> L-Cystathionine + Succinate (R03260, EC 2.5.1.48). Catalysed by cystathionine gamma-synthase: JNX03_02035.
Succinate <=> Succinyl-CoA. ATP + Succinate + CoA <=> ADP + Orthophosphate + Succinyl-CoA (R00405, EC 6.2.1.5). Catalysed by succinyl-CoA synthetase alpha subunit: sucD (JNX03_18015); succinyl-CoA synthetase beta subunit: sucC (JNX03_18030).
Succinate <=> Fumarate. Quinone + Succinate <=> Hydroquinone + Fumarate (R02164, EC 1.3.5.1). Catalysed by succinate dehydrogenase flavoprotein subunit: JNX03_18090; succinate dehydrogenase iron-sulfur subunit: JNX03_18100; succinate dehydrogenase cytochrome b subunit: sdhC (JNX03_18080); succinate dehydrogenase membrane anchor subunit: sdhD (JNX03_18085).
L-Threonine <=> Glycine. L-Threonine <=> Glycine + Acetaldehyde (R00751, EC 4.1.2.48). Catalysed by threonine aldolase: JNX03_09660.
L-Threonine <=> 2-Oxobutanoate. L-Threonine <=> 2-Oxobutanoate + Ammonia (R00996, EC 4.3.1.19). Catalysed by threonine dehydratase: JNX03_02130, JNX03_09155, ilvA, JNX03_13785, JNX03_14070.
Penicillin <=> 6-Aminopenicillanate. Penicillin + H2O <=> Carboxylate + 6-Aminopenicillanate (R02170, EC 3.5.1.11). Catalysed by penicillin G amidase: JNX03_04110.
Fe-coproporphyrin III <=> Coproporphyrin III. Fe-coproporphyrin III + 2 H+ <=> Coproporphyrin III + Fe2+ (R11329, EC 4.99.1.9). Catalysed by protoporphyrin/coproporphyrin ferrochelatase: JNX03_13300.
Aminofructose 6-phosphate <=> Iminoerythrose 4-phosphate. Aminofructose 6-phosphate + D-Ribose 5-phosphate <=> Iminoerythrose 4-phosphate + Sedoheptulose 7-phosphate (R06590, EC 2.2.1.1). Catalysed by transketolase: tkt, JNX03_16880, JNX03_16885.
AMP <=> ADP. ATP + AMP <=> 2 ADP (R00127, EC 2.7.4.3). Catalysed by adenylate kinase: JNX03_10570, JNX03_17140.
IMP <=> 1-(5'-Phosphoribosyl)-5-formamido-4-imidazolecarboxamide. IMP + H2O <=> 1-(5'-Phosphoribosyl)-5-formamido-4-imidazolecarboxamide (R01127, EC 3.5.4.10). Catalysed by phosphoribosylaminoimidazolecarboxamide formyltransferase / IMP cyclohydrolase: purH (JNX03_15010).
IMP <=> Xanthosine 5'-phosphate. IMP + NAD+ + H2O <=> Xanthosine 5'-phosphate + NADH + H+ (R01130, EC 1.1.1.205). Catalysed by IMP dehydrogenase: guaB (JNX03_04355).
Xanthosine 5'-phosphate <=> Xanthine. Xanthosine 5'-phosphate + Diphosphate <=> Xanthine + 5-Phospho-alpha-D-ribose 1-diphosphate (R02142, EC 2.4.2.22, 2.4.2.8). Catalysed by hypoxanthine phosphoribosyltransferase: hpt (JNX03_04020); xanthine phosphoribosyltransferase: gpt (JNX03_05730).
Xanthosine 5'-phosphate <=> Xanthosine. Xanthosine 5'-phosphate + H2O <=> Xanthosine + Orthophosphate (R02719, EC 3.1.3.5). Catalysed by 5'/3'-nucleotidase: surE (JNX03_06010); 5'-nucleotidase / UDP-sugar diphosphatase: JNX03_09230.
Xanthosine <=> Xanthine. Xanthosine + Orthophosphate <=> Xanthine + alpha-D-Ribose 1-phosphate (R02297, EC 2.4.2.1). Catalysed by purine-nucleoside phosphorylase: deoD (JNX03_18120).
Sulfate <=> Adenylyl sulfate. ATP + Sulfate <=> Diphosphate + Adenylyl sulfate (R00529, EC 2.7.7.4). Catalysed by sulfate adenylyltransferase: JNX03_09535.
N-Acetylornithine <=> L-Ornithine. N-Acetylornithine + H2O <=> Acetate + L-Ornithine (R00669, EC 3.5.1.16). Catalysed by acetylornithine deacetylase: argE (JNX03_06360), JNX03_17175.
Ethanol <=> Acetaldehyde. Ethanol + NAD+ <=> Acetaldehyde + NADH + H+ (R00754, EC 1.1.1.1). Catalysed by S-(hydroxymethyl)glutathione dehydrogenase / alcohol dehydrogenase: JNX03_12605; alcohol dehydrogenase, propanol-preferring: JNX03_05165.
5-Phosphoribosylamine <=> 5-Phospho-alpha-D-ribose 1-diphosphate. 5-Phosphoribosylamine + Diphosphate + L-Glutamate <=> L-Glutamine + 5-Phospho-alpha-D-ribose 1-diphosphate + H2O (R01072, EC 2.4.2.14). Catalysed by amidophosphoribosyltransferase: JNX03_05980.
L-Leucine <=> 4-Methyl-2-oxopentanoate. L-Leucine + 2-Oxoglutarate <=> 4-Methyl-2-oxopentanoate + L-Glutamate (R01090, EC 2.6.1.42). Catalysed by branched-chain amino acid aminotransferase: JNX03_12795, JNX03_16485, JNX03_18215.
Butanoyl-CoA <=> Crotonoyl-CoA. Butanoyl-CoA + FAD <=> FADH2 + Crotonoyl-CoA (R01175, EC 1.3.8.7). Catalysed by acyl-CoA dehydrogenase: JNX03_13680, JNX03_19650.
alpha-D-Glucose <=> beta-D-Glucose (R01602, EC 5.1.3.3). Catalysed by aldose 1-epimerase: JNX03_01690, JNX03_16970.
Apo-[acyl-carrier protein] <=> Acyl-carrier protein. CoA + Apo-[acyl-carrier protein] <=> Adenosine 3',5'-bisphosphate + Acyl-carrier protein (R01625, EC 2.7.8.7). Catalysed by holo-[acyl-carrier protein] synthase: JNX03_11015.
(S)-3-Hydroxybutanoyl-CoA <=> Acetoacetyl-CoA. (S)-3-Hydroxybutanoyl-CoA + NAD+ <=> Acetoacetyl-CoA + NADH + H+ (R01975, EC 1.1.1.35). Catalysed by 3-hydroxyacyl-CoA dehydrogenase / enoyl-CoA hydratase / 3-hydroxybutyryl-CoA epimerase: JNX03_09315.
N-Acetylornithine <=> N-Acetyl-L-glutamate 5-semialdehyde. N-Acetylornithine + 2-Oxoglutarate <=> N-Acetyl-L-glutamate 5-semialdehyde + L-Glutamate (R02283, EC 2.6.1.11). Catalysed by acetylornithine/N-succinyldiaminopimelate aminotransferase: JNX03_08900.
(S)-3-Hydroxybutanoyl-CoA <=> Crotonoyl-CoA. (S)-3-Hydroxybutanoyl-CoA <=> Crotonoyl-CoA + H2O (R03026, EC 4.2.1.150, 4.2.1.17). Catalysed by short-chain-enoyl-CoA hydratase: JNX03_13945; 3-hydroxyacyl-CoA dehydrogenase / enoyl-CoA hydratase / 3-hydroxybutyryl-CoA epimerase: JNX03_09315.
(S)-2-Methylbutanoyl-CoA <=> 2-Methylbut-2-enoyl-CoA. (S)-2-Methylbutanoyl-CoA + Acceptor <=> 2-Methylbut-2-enoyl-CoA + Reduced acceptor (R03172, EC 1.3.8.7). Catalysed by acyl-CoA dehydrogenase: JNX03_13680, JNX03_19650.
5-Phosphoribosylamine <=> 5'-Phosphoribosylglycinamide. ATP + 5-Phosphoribosylamine + Glycine <=> ADP + Orthophosphate + 5'-Phosphoribosylglycinamide (R04144, EC 6.3.4.13). Catalysed by phosphoribosylamine---glycine ligase: purD (JNX03_06930).
5'-Phosphoribosylglycinamide <=> 5'-Phosphoribosyl-N-formylglycinamide. 10-Formyltetrahydrofolate + 5'-Phosphoribosylglycinamide <=> Tetrahydrofolate + 5'-Phosphoribosyl-N-formylglycinamide (R04325, EC 2.1.2.2). Catalysed by phosphoribosylglycinamide formyltransferase 1: JNX03_05235.
5'-Phosphoribosyl-N-formylglycinamide <=> 2-(Formamido)-N1-(5'-phosphoribosyl)acetamidine. ATP + 5'-Phosphoribosyl-N-formylglycinamide + L-Glutamine + H2O <=> ADP + Orthophosphate + 2-(Formamido)-N1-(5'-phosphoribosyl)acetamidine + L-Glutamate (R04463, EC 6.3.5.3). Catalysed by phosphoribosylformylglycinamidine synthase subunit PurS: purS (JNX03_05170); phosphoribosylformylglycinamidine synthase subunit PurQ / glutaminase: purQ; phosphoribosylformylglycinamidine synthase subunit PurL: purL (JNX03_05890).
2-(Formamido)-N1-(5'-phosphoribosyl)acetamidine <=> Aminoimidazole ribotide. ATP + 2-(Formamido)-N1-(5'-phosphoribosyl)acetamidine <=> ADP + Orthophosphate + Aminoimidazole ribotide (R04208, EC 6.3.3.1). Catalysed by phosphoribosylformylglycinamidine cyclo-ligase: JNX03_05240.
Aminoimidazole ribotide <=> 5-Carboxyamino-1-(5-phospho-D-ribosyl)imidazole. ATP + Aminoimidazole ribotide + HCO3- <=> ADP + Orthophosphate + 5-Carboxyamino-1-(5-phospho-D-ribosyl)imidazole (R07404, EC 6.3.4.18). Catalysed by 5-(carboxyamino)imidazole ribonucleotide synthase: JNX03_09560.
5-Carboxyamino-1-(5-phospho-D-ribosyl)imidazole <=> 1-(5-Phospho-D-ribosyl)-5-amino-4-imidazolecarboxylate (R07405, EC 5.4.99.18). Catalysed by 5-(carboxyamino)imidazole ribonucleotide mutase: purE (JNX03_09555).
1-(5-Phospho-D-ribosyl)-5-amino-4-imidazolecarboxylate <=> 1-(5'-Phosphoribosyl)-5-amino-4-(N-succinocarboxamide)-imidazole. ATP + 1-(5-Phospho-D-ribosyl)-5-amino-4-imidazolecarboxylate + L-Aspartate <=> ADP + Orthophosphate + 1-(5'-Phosphoribosyl)-5-amino-4-(N-succinocarboxamide)-imidazole (R04591, EC 6.3.2.6). Catalysed by phosphoribosylaminoimidazole-succinocarboxamide synthase: JNX03_05175.
1-(5'-Phosphoribosyl)-5-amino-4-(N-succinocarboxamide)-imidazole <=> 1-(5'-Phosphoribosyl)-5-amino-4-imidazolecarboxamide. 1-(5'-Phosphoribosyl)-5-amino-4-(N-succinocarboxamide)-imidazole <=> Fumarate + 1-(5'-Phosphoribosyl)-5-amino-4-imidazolecarboxamide (R04559, EC 4.3.2.2). Catalysed by adenylosuccinate lyase: JNX03_02020.
1-(5'-Phosphoribosyl)-5-amino-4-imidazolecarboxamide <=> 1-(5'-Phosphoribosyl)-5-formamido-4-imidazolecarboxamide. 10-Formyltetrahydrofolate + 1-(5'-Phosphoribosyl)-5-amino-4-imidazolecarboxamide <=> Tetrahydrofolate + 1-(5'-Phosphoribosyl)-5-formamido-4-imidazolecarboxamide (R04560, EC 2.1.2.3). Catalysed by phosphoribosylaminoimidazolecarboxamide formyltransferase / IMP cyclohydrolase: purH.
(2S,3S)-3-Hydroxy-2-methylbutanoyl-CoA <=> 2-Methylacetoacetyl-CoA. (2S,3S)-3-Hydroxy-2-methylbutanoyl-CoA + NAD+ <=> 2-Methylacetoacetyl-CoA + NADH + H+ (R04203, EC 1.1.1.35). Catalysed by 3-hydroxyacyl-CoA dehydrogenase / enoyl-CoA hydratase / 3-hydroxybutyryl-CoA epimerase: JNX03_09315.
(2S,3S)-3-Hydroxy-2-methylbutanoyl-CoA <=> 2-Methylbut-2-enoyl-CoA. (2S,3S)-3-Hydroxy-2-methylbutanoyl-CoA <=> 2-Methylbut-2-enoyl-CoA + H2O (R04204, EC 4.2.1.17). Catalysed by 3-hydroxyacyl-CoA dehydrogenase / enoyl-CoA hydratase / 3-hydroxybutyryl-CoA epimerase: JNX03_09315.
2-Octaprenyl-6-methoxy-1,4-benzoquinone <=> 2-Octaprenyl-3-methyl-6-methoxy-1,4-benzoquinone. 2-Octaprenyl-6-methoxy-1,4-benzoquinone + S-Adenosyl-L-methionine <=> 2-Octaprenyl-3-methyl-6-methoxy-1,4-benzoquinone + S-Adenosyl-L-homocysteine (R04990). Catalysed by demethylmenaquinone methyltransferase / 2-methoxy-6-polyprenyl-1,4-benzoquinol methylase: ubiE.
2-Octaprenyl-3-methyl-5-hydroxy-6-methoxy-1,4-benzoquinone <=> Ubiquinone-8. 2-Octaprenyl-3-methyl-5-hydroxy-6-methoxy-1,4-benzoquinone + S-Adenosyl-L-methionine <=> Ubiquinone-8 + S-Adenosyl-L-homocysteine (R05614, EC 2.1.1.64). Catalysed by 2-polyprenyl-6-hydroxyphenyl methylase / 3-demethylubiquinone-9 3-methyltransferase: ubiG.
UDP-glucose <=> D-Glucose 1-phosphate. UTP + D-Glucose 1-phosphate <=> Diphosphate + UDP-glucose (R00289, EC 2.7.7.9). Catalysed by UTP--glucose-1-phosphate uridylyltransferase: galU (JNX03_13160).
D-Fructose <=> D-Fructose 6-phosphate. ATP + D-Fructose <=> ADP + D-Fructose 6-phosphate (R00760, EC 2.7.1.4). Catalysed by fructokinase: JNX03_02265.
(S)-3-Methyl-2-oxopentanoic acid + Enzyme N6-(lipoyl)lysine <=> [Dihydrolipoyllysine-residue (2-methylpropanoyl)transferase] S-(2-methylbutanoyl)dihydrolipoyllysine + CO2 (R04225, EC 1.2.4.4). Catalysed by 2-oxoisovalerate dehydrogenase E1 component: JNX03_09195.
Enzyme N6-(dihydrolipoyl)lysine + NAD+ <=> Enzyme N6-(lipoyl)lysine + NADH + H+ (R07618, EC 1.8.1.4). Catalysed by dihydrolipoyl dehydrogenase: lpdA.

Other genes on the map:
JNX03_06825: pyruvate, phosphate dikinase [K01006; EC 2.7.9.1]
plsX (JNX03_05530): phosphate acyltransferase PlsX [K03621; EC 2.3.1.274]

Modules complete in this genome:
Valine/isoleucine biosynthesis, pyruvate => valine / 2-oxobutanoate => isoleucine (M00019)
Cysteine biosynthesis, serine => cysteine (M00021)
Shikimate pathway, phosphoenolpyruvate + erythrose-4P => chorismate (M00022)
Tryptophan biosynthesis, chorismate => tryptophan (M00023)
C10-C20 isoprenoid biosynthesis, bacteria (M00364)
C5 isoprenoid biosynthesis, non-mevalonate pathway (M00096)
Leucine biosynthesis, 2-oxoisovalerate => 2-oxoisocaproate (M00432)
dTDP-L-Rha biosynthesis, Glc-1P => dTDP-L-Rha (M00793)
